Metabolic pathways - Leptospira interrogans serovar Copenhageni (part 6 of 6)
KEGG pathway lic01100
Organism: Leptospira interrogans serovar Copenhageni (Prokaryotes > Bacteria > Spirochaetota > Leptospira)
Projected from a reference pathway through KEGG orthologs, so not all of it need apply to this organism.

Further reactions:
  NAD+ <=> Nicotinamide. NAD+ + Histone N6-acetyl-L-lysine + H2O <=> Nicotinamide + Histone-L-lysine + O-Acetyl-ADP-ribose + H+ (R10633, EC 2.3.1.286). Catalysed by NAD-dependent protein deacetylase/lipoamidase: LIC_11684.
  NAD+ <=> Nicotinamide. NAD+ + Protein N6-acetyl-L-lysine + H2O <=> Nicotinamide + Protein lysine + O-Acetyl-ADP-ribose + H+ (R10634, EC 2.3.1.286). Catalysed by NAD-dependent protein deacetylase/lipoamidase: LIC_11684.
  NAD+ <=> NADP+. NADPH + NAD+ + H+ <=> NADP+ + NADH + H+ (R13176, EC 7.1.1.1). Catalysed by proton-translocating NAD(P)+ transhydrogenase subunit alpha: pntA (LIC_10046), LIC_10289; proton-translocating NAD(P)+ transhydrogenase subunit beta: LIC_10290.
  dGDP <=> dGTP. dGTP + Pyruvate <=> dGDP + Phosphoenolpyruvate (R01858, EC 2.7.1.40). Catalysed by pyruvate kinase: pykA, pykF.
  L-Alanine <=> D-Alanine (R00401, EC 5.1.1.1). Catalysed by alanine racemase: alr (LIC_20241).
  4-Guanidinobutanamide <=> 4-Guanidinobutanoate. 4-Guanidinobutanamide + H2O <=> 4-Guanidinobutanoate + Ammonia (R03180, EC 3.5.1.4). Catalysed by amidase: nylA.
  Indole <=> L-Tryptophan. L-Serine + Indole <=> L-Tryptophan + H2O (R00674, EC 4.2.1.20). Catalysed by tryptophan synthase alpha chain: trpA; tryptophan synthase beta chain: trpB1.
  Pyridoxal phosphate <=> Pyridoxamine phosphate. Pyridoxamine phosphate + H2O + Oxygen <=> Pyridoxal phosphate + Ammonia + Hydrogen peroxide (R00277, EC 1.4.3.5). Catalysed by pyridoxamine 5'-phosphate oxidase: pdxH.
  O-Phospho-L-serine <=> L-Cysteine. O-Phospho-L-serine + Hydrogen sulfide <=> L-Cysteine + Orthophosphate (R07274, EC 2.5.1.47). Catalysed by cysteine synthase: LIC_11820, cysK.
  Thymine <=> Thymidine. Thymidine + Orthophosphate <=> Thymine + 2-Deoxy-D-ribose 1-phosphate (R01570, EC 2.4.2.2). Catalysed by purine/pyrimidine-nucleoside phosphorylase: LIC_12681.
  dTTP <=> dTMP. dTTP + H2O <=> dTMP + Diphosphate (R11323, EC 3.6.1.9, 3.6.1.-). Catalysed by nucleoside triphosphate diphosphatase: LIC_13240; nucleoside triphosphate pyrophosphatase: maf.
  Thymidine <=> dTMP. dTMP + H2O <=> Thymidine + Orthophosphate (R01569, EC 3.1.3.5). Catalysed by 5'/3'-nucleotidase: surE.
  7,8-Diaminononanoate <=> 8-Amino-7-(carboxyamino)nonanoate. 7,8-Diaminononanoate + CO2 <=> 8-Amino-7-(carboxyamino)nonanoate (R12933, EC 6.3.3.3). Catalysed by dethiobiotin synthetase: bioD.
  3-Oxopimeloyl-CoA <=> Glutaryl-CoA. 3-Oxopimeloyl-CoA + CoA <=> Glutaryl-CoA + Acetyl-CoA (R05586, EC 2.3.1.16). Catalysed by acetyl-CoA acyltransferase: erg10, LIC_13279.
  Biotin <=> Biotinyl-5'-AMP. ATP + Biotin <=> Diphosphate + Biotinyl-5'-AMP (R01074, EC 6.3.4.15). Catalysed by BirA family transcriptional regulator, biotin operon repressor / biotin---[acetyl-CoA-carboxylase] ligase: LIC_12793.
  Biotinyl-5'-AMP <=> Holo-[carboxylase]. Biotinyl-5'-AMP + Apo-[carboxylase] <=> AMP + Holo-[carboxylase] (R05145, EC 6.3.4.15). Catalysed by BirA family transcriptional regulator, biotin operon repressor / biotin---[acetyl-CoA-carboxylase] ligase: LIC_12793.
  HCO3- <=> CO2. HCO3- + H+ <=> CO2 + H2O (R10092, EC 4.2.1.1). Catalysed by carbonic anhydrase: sulP (LIC_12992).
  4a-Hydroxytetrahydrobiopterin <=> Dihydrobiopterin. 4a-Hydroxytetrahydrobiopterin <=> Dihydrobiopterin + H2O (R04734, EC 4.2.1.96). Catalysed by 4a-hydroxytetrahydrobiopterin dehydratase: phs (LIC_20256).
  N-Acylsphingosine <=> Sphingomyelin. Sphingomyelin + H2O <=> N-Acylsphingosine + Choline phosphate (R02541, EC 3.1.4.12). Catalysed by sphingomyelin phosphodiesterase: sphH (LIC_10657), LIC_12631, LIC_12632, LIC_13198.
  Reduced FMN <=> Prenylated FMNH2. Dimethylallyl phosphate + Reduced FMN <=> Prenylated FMNH2 + Orthophosphate (R11225, EC 2.5.1.129). Catalysed by flavin prenyltransferase: ubiX.
  Propanoate <=> Propanoyl-CoA. ATP + Propanoate + CoA <=> AMP + Diphosphate + Propanoyl-CoA (R00925, EC 6.2.1.1). Catalysed by acetyl-CoA synthetase: acsA.
  D-Tagatose 6-phosphate <=> D-Tagatose 1,6-bisphosphate. D-Tagatose 6-phosphate + ATP <=> D-Tagatose 1,6-bisphosphate + ADP (R03236, EC 2.7.1.11). Catalysed by 6-phosphofructokinase 1: pfp.
  D-Tagatose 6-phosphate <=> D-Tagatose 1,6-bisphosphate. CTP + D-Tagatose 6-phosphate <=> CDP + D-Tagatose 1,6-bisphosphate (R03237, EC 2.7.1.11). Catalysed by 6-phosphofructokinase 1: pfp.
  D-Tagatose 6-phosphate <=> D-Tagatose 1,6-bisphosphate. UTP + D-Tagatose 6-phosphate <=> UDP + D-Tagatose 1,6-bisphosphate (R03238, EC 2.7.1.11). Catalysed by 6-phosphofructokinase 1: pfp.
  D-Tagatose 6-phosphate <=> D-Tagatose 1,6-bisphosphate. ITP + D-Tagatose 6-phosphate <=> IDP + D-Tagatose 1,6-bisphosphate (R03239, EC 2.7.1.11). Catalysed by 6-phosphofructokinase 1: pfp.
  myo-Inositol 4-phosphate <=> myo-Inositol. myo-Inositol 4-phosphate + H2O <=> myo-Inositol + Orthophosphate (R01186, EC 3.1.3.25). Catalysed by myo-inositol-1(or 4)-monophosphatase: LIC_10029, suhB, LIC_11626.
  4-Aminobutyraldehyde <=> 4-Aminobutanoate. 4-Aminobutyraldehyde + NADP+ + H2O <=> 4-Aminobutanoate + NADPH + H+ (R01986, EC 1.2.1.3). Catalysed by aldehyde dehydrogenase (NAD+): alkH.
  4-Aminobutyraldehyde <=> 4-Aminobutanoate. 4-Aminobutyraldehyde + NAD+ + H2O <=> 4-Aminobutanoate + NADH + H+ (R02549, EC 1.2.1.3). Catalysed by aldehyde dehydrogenase (NAD+): alkH.
  3,4-Dihydroxymandelaldehyde <=> 3,4-Dihydroxyphenylethyleneglycol. 3,4-Dihydroxyphenylethyleneglycol + NAD+ <=> 3,4-Dihydroxymandelaldehyde + NADH + H+ (R04880, EC 1.1.1.1). Catalysed by alcohol dehydrogenase, propanol-preferring: adh.
  Raffinose <=> Sucrose. Raffinose + H2O <=> D-Galactose + Sucrose (R01103, EC 3.2.1.22). Catalysed by alpha-galactosidase: galA (LIC_11140).
  Melibiose <=> D-Glucose. Melibiose + H2O <=> D-Galactose + D-Glucose (R01101, EC 3.2.1.22). Catalysed by alpha-galactosidase: galA.
  D-Gal alpha 1->6D-Gal alpha 1->6D-Glucose <=> D-Galactose. D-Gal alpha 1->6D-Gal alpha 1->6D-Glucose + H2O <=> D-Galactose + Melibiose (R05549, EC 3.2.1.22). Catalysed by alpha-galactosidase: galA.
  Raffinose <=> Stachyose. Stachyose + H2O <=> Raffinose + D-Galactose (R03634, EC 3.2.1.22). Catalysed by alpha-galactosidase: galA.
  sn-Glycerol 3-phosphate <=> Glycerone phosphate. sn-Glycerol 3-phosphate + NAD+ <=> Glycerone phosphate + NADH + H+ (R00842, EC 1.1.1.94). Catalysed by glycerol-3-phosphate dehydrogenase (NAD(P)+): gpsA (LIC_13145).
  sn-Glycerol 3-phosphate <=> Glycerone phosphate. sn-Glycerol 3-phosphate + NADP+ <=> Glycerone phosphate + NADPH + H+ (R00844, EC 1.1.1.94). Catalysed by glycerol-3-phosphate dehydrogenase (NAD(P)+): gpsA.
  sn-Glycerol 3-phosphate <=> Glycerol. ATP + Glycerol <=> ADP + sn-Glycerol 3-phosphate (R00847, EC 2.7.1.30). Catalysed by glycerol kinase: glpK2 (LIC_10629), glpK (LIC_11799).
  sn-Glycerol 3-phosphate <=> Glycerone phosphate. sn-Glycerol 3-phosphate + FAD <=> Glycerone phosphate + FADH2 (R00848, EC 1.1.5.3). Catalysed by glycerol-3-phosphate dehydrogenase: LIC_11675, glpD (LIC_11699).
  sn-Glycerol 3-phosphate <=> 1-Acyl-sn-glycerol 3-phosphate. Acyl phosphate + sn-Glycerol 3-phosphate <=> 1-Acyl-sn-glycerol 3-phosphate + Orthophosphate (R12241, EC 2.3.1.275). Catalysed by acyl phosphate:glycerol-3-phosphate acyltransferase: LIC_12416.
  Acylglycerone phosphate <=> O-Alkylglycerone phosphate. Acylglycerone phosphate + Long-chain alcohol <=> O-Alkylglycerone phosphate + Long-chain acid anion (R04311, EC 2.5.1.26). Catalysed by alkyldihydroxyacetonephosphate synthase: LIC_11674.
  3-(Methylthio)propanoate <=> 1,2-Dihydroxy-5-(methylthio)pent-1-en-3-one. 1,2-Dihydroxy-5-(methylthio)pent-1-en-3-one + Oxygen <=> 3-(Methylthio)propanoate + Formate + CO (R07363, EC 1.13.11.53). Catalysed by 1,2-dihydroxy-3-keto-5-methylthiopentene dioxygenase: ard.
  1-Aminocyclopropane-1-carboxylate <=> 2-Oxobutanoate. 1-Aminocyclopropane-1-carboxylate + H2O <=> 2-Oxobutanoate + Ammonia (R00997, EC 3.5.99.7). Catalysed by 1-aminocyclopropane-1-carboxylate deaminase: LIC_12009.
  Lactosylceramide <=> Globotriaosylceramide. H2O + Globotriaosylceramide <=> D-Galactose + Lactosylceramide (R05961, EC 3.2.1.22). Catalysed by alpha-galactosidase: galA.
  CDP-diacylglycerol <=> Phosphatidylglycerophosphate. CDP-diacylglycerol + sn-Glycerol 3-phosphate <=> CMP + Phosphatidylglycerophosphate (R01801, EC 2.7.8.5). Catalysed by CDP-diacylglycerol---glycerol-3-phosphate 3-phosphatidyltransferase: LIC_11906.
  CDP-diacylglycerol + Phosphatidylglycerol <=> Cardiolipin. Phosphatidylglycerol + CDP-diacylglycerol <=> Cardiolipin + CMP (R02030, EC 2.7.8.41). Catalysed by cardiolipin synthase (CMP-forming): pgsA (LIC_12542).
  D-Glucose 6-phosphate <=> D-Glucose. ATP + D-Glucose <=> ADP + D-Glucose 6-phosphate (R00299, EC 2.7.1.2). Catalysed by glucokinase: glcK.
  D-Glucose 6-phosphate <=> D-Fructose 6-phosphate (R00771, EC 5.3.1.9). Catalysed by glucose-6-phosphate isomerase: pgi.
  Glutathione <=> Cys-Gly. Glutathione + H2O <=> Cys-Gly + L-Glutamate (R00494, EC 3.4.19.13). Catalysed by gamma-glutamyltranspeptidase / glutathione hydrolase: ggt (LIC_11813).
  Cys-Gly <=> Glycine + L-Cysteine. Cys-Gly + H2O <=> L-Cysteine + Glycine (R00899, EC 3.4.11.1, 3.4.11.2). Catalysed by leucyl aminopeptidase: pepA (LIC_10733); aminopeptidase N: pepN (LIC_12591).
  Glutathione <=> (5-L-Glutamyl)-L-amino acid. Glutathione + L-Amino acid <=> Cys-Gly + (5-L-Glutamyl)-L-amino acid (R01262, EC 2.3.2.2). Catalysed by gamma-glutamyltranspeptidase / glutathione hydrolase: ggt.
  Glutathione <=> R-S-Glutathione. RX + Glutathione <=> Halide + R-S-Glutathione (R03522, EC 2.5.1.18). Catalysed by glutathione S-transferase: LIC_11363, LIC_12981.
  R-S-Glutathione <=> R-S-Cysteinylglycine. R-S-Glutathione + H2O <=> R-S-Cysteinylglycine + L-Glutamate (R03916, EC 2.3.2.2). Catalysed by gamma-glutamyltranspeptidase / glutathione hydrolase: ggt.
  R-S-Cysteinylglycine <=> S-Substituted L-cysteine. R-S-Cysteinylglycine + H2O <=> S-Substituted L-cysteine + Glycine (R04951, EC 3.4.11.1, 3.4.11.2). Catalysed by leucyl aminopeptidase: pepA; aminopeptidase N: pepN.
  Glutathione disulfide <=> Glutathione. Hydrogen peroxide + 2 Glutathione <=> Glutathione disulfide + 2 H2O (R00274, EC 1.11.1.9). Catalysed by glutathione peroxidase: btuE (LIC_12648), gpo (LIC_13442).
  Nitroalkane <=> Nitrite. Ethylnitronate + Oxygen + Reduced FMN <=> Acetaldehyde + Nitrite + FMN + H2O (R00025, EC 1.13.12.16). Catalysed by nitronate monooxygenase: LIC_11285.
  ITP <=> IMP. ITP + H2O <=> IMP + Diphosphate (R00720, EC 3.6.1.66). Catalysed by XTP/dITP diphosphohydrolase: LIC_10549; nucleoside triphosphate diphosphatase: LIC_13240.
  ITP <=> IDP. ATP + IDP <=> ADP + ITP (R00722, EC 2.7.4.6). Catalysed by nucleoside-diphosphate kinase: ndk.
  Ethanol <=> Acetaldehyde. Ethanol + NAD+ <=> Acetaldehyde + NADH + H+ (R00754, EC 1.1.1.1). Catalysed by alcohol dehydrogenase, propanol-preferring: adh.
  ADP-ribose <=> D-Ribose 5-phosphate. ADP-ribose + H2O <=> AMP + D-Ribose 5-phosphate (R01054, EC 3.6.1.13, 3.6.1.-). Catalysed by ADP-ribose diphosphatase: LIC_12589.
  O-Acetyl-L-homoserine <=> L-Homocysteine. O-Acetyl-L-homoserine + Hydrogen sulfide <=> L-Homocysteine + Acetate (R01287, EC 2.5.1.49). Catalysed by O-acetylhomoserine (thiol)-lyase: LIC_11852.
  2-Oxosuccinamate <=> Oxaloacetate. 2-Oxosuccinamate + H2O <=> Oxaloacetate + Ammonia (R00348, EC 3.5.1.3). Catalysed by omega-amidase: LIC_10193.
  Cob(I)alamin <=> Cobamide coenzyme. ATP + Cob(I)alamin <=> Triphosphate + Cobamide coenzyme (R01492, EC 2.5.1.17). Catalysed by cob(I)alamin adenosyltransferase: LIC_11534; cob(I)alamin adenosyltransferase: cobO.
  Deoxycytidine <=> dCMP. dCMP + H2O <=> Deoxycytidine + Orthophosphate (R01664, EC 3.1.3.5). Catalysed by 5'/3'-nucleotidase: surE.
  Pyridoxal <=> Pyridoxamine. Pyridoxamine + H2O + Oxygen <=> Pyridoxal + Ammonia + Hydrogen peroxide (R01710, EC 1.4.3.5). Catalysed by pyridoxamine 5'-phosphate oxidase: pdxH.
  Pyridoxal <=> Pyridoxine. Pyridoxine + Oxygen <=> Pyridoxal + Hydrogen peroxide (R01711, EC 1.4.3.5). Catalysed by pyridoxamine 5'-phosphate oxidase: pdxH.
  O-Acetyl-L-homoserine <=> L-Homoserine. Acetyl-CoA + L-Homoserine <=> CoA + O-Acetyl-L-homoserine (R01776, EC 2.3.1.31). Catalysed by homoserine O-acetyltransferase/O-succinyltransferase: metX.
  O-Acetyl-L-homoserine <=> L-Homocysteine. O-Acetyl-L-homoserine + Thiosulfate + Thioredoxin + H+ <=> L-Homocysteine + Sulfite + Thioredoxin disulfide + Acetate (R02026). Catalysed by cystathionine gamma-synthase: met-7; O-acetylhomoserine (thiol)-lyase: LIC_11852.
  Imidazole-4-acetaldehyde <=> Imidazole-4-acetate. Imidazole-4-acetaldehyde + NAD+ + H2O <=> Imidazole-4-acetate + NADH + H+ (R04065, EC 1.2.1.3). Catalysed by aldehyde dehydrogenase (NAD+): alkH.
  Nicotinamide-beta-riboside <=> Nicotinamide D-ribonucleotide. Nicotinamide D-ribonucleotide + H2O <=> Nicotinamide-beta-riboside + Orthophosphate (R02323, EC 3.1.3.5). Catalysed by 5'/3'-nucleotidase: surE.
  Nicotinamide D-ribonucleotide <=> NAD+. NAD+ + H2O <=> AMP + Nicotinamide D-ribonucleotide (R00103, EC 3.6.1.9). Catalysed by nucleoside triphosphate diphosphatase: LIC_13240.
  Nicotinamide D-ribonucleotide <=> NAD+. ATP + Nicotinamide D-ribonucleotide <=> Diphosphate + NAD+ (R00137, EC 2.7.7.18). Catalysed by nicotinate-nucleotide adenylyltransferase: nadD.
  Deoxyuridine <=> dUMP. dUMP + H2O <=> Deoxyuridine + Orthophosphate (R02102, EC 3.1.3.5). Catalysed by 5'/3'-nucleotidase: surE.
  (R)-S-Lactoylglutathione <=> Methylglyoxal. (R)-S-Lactoylglutathione <=> Glutathione + Methylglyoxal (R02530, EC 4.4.1.5). Catalysed by lactoylglutathione lyase: LIC_12328.
  beta-D-Fructose 6-phosphate <=> alpha-D-Glucose 6-phosphate. alpha-D-Glucose 6-phosphate <=> beta-D-Fructose 6-phosphate (R02740, EC 5.3.1.9). Catalysed by glucose-6-phosphate isomerase: pgi.
  3-Oxoacyl-[acyl-carrier protein] <=> (3R)-3-Hydroxyacyl-[acyl-carrier protein]. (3R)-3-Hydroxyacyl-[acyl-carrier protein] + NADP+ <=> 3-Oxoacyl-[acyl-carrier protein] + NADPH + H+ (R02767, EC 1.1.1.100). Catalysed by 3-oxoacyl-[acyl-carrier protein] reductase: LIC_10019, LIC_10700, LIC_11618, fabG, LIC_20097.
  UDP-N-acetylmuramoyl-L-alanine <=> UDP-N-acetylmuramoyl-L-alanyl-D-glutamate. ATP + UDP-N-acetylmuramoyl-L-alanine + D-Glutamate <=> ADP + Orthophosphate + UDP-N-acetylmuramoyl-L-alanyl-D-glutamate (R02783, EC 6.3.2.9). Catalysed by UDP-N-acetylmuramoylalanine--D-glutamate ligase: murD (LIC_12788).
  UDP-N-acetylmuramoyl-L-alanyl-gamma-D-glutamyl-L-lysine <=> UDPMurNAc(oyl-L-Ala-D-gamma-Glu-L-Lys-D-Ala-D-Ala). ATP + UDP-N-acetylmuramoyl-L-alanyl-gamma-D-glutamyl-L-lysine + D-Alanyl-D-alanine <=> ADP + Orthophosphate + UDPMurNAc(oyl-L-Ala-D-gamma-Glu-L-Lys-D-Ala-D-Ala) (R04573, EC 6.3.2.10). Catalysed by UDP-N-acetylmuramoyl-tripeptide--D-alanyl-D-alanine ligase: murF.
  UDPMurNAc(oyl-L-Ala-D-gamma-Glu-L-Lys-D-Ala-D-Ala) <=> MurAc(oyl-L-Ala-D-gamma-Glu-L-Lys-D-Ala-D-Ala)-diphospho-undecaprenol. UDPMurNAc(oyl-L-Ala-D-gamma-Glu-L-Lys-D-Ala-D-Ala) + di-trans,poly-cis-Undecaprenyl phosphate <=> UMP + MurAc(oyl-L-Ala-D-gamma-Glu-L-Lys-D-Ala-D-Ala)-diphospho-undecaprenol (R05629, EC 2.7.8.13). Catalysed by phospho-N-acetylmuramoyl-pentapeptide-transferase: mraY.
  MurAc(oyl-L-Ala-D-gamma-Glu-L-Lys-D-Ala-D-Ala)-diphospho-undecaprenol <=> Undecaprenyl-diphospho-N-acetylmuramoyl-(N-acetylglucosamine)-L-alanyl-gamma-D-glutamyl-L-lysyl-D-alanyl-D-alanine. MurAc(oyl-L-Ala-D-gamma-Glu-L-Lys-D-Ala-D-Ala)-diphospho-undecaprenol + UDP-N-acetyl-alpha-D-glucosamine <=> Undecaprenyl-diphospho-N-acetylmuramoyl-(N-acetylglucosamine)-L-alanyl-gamma-D-glutamyl-L-lysyl-D-alanyl-D-alanine + UDP (R05662, EC 2.4.1.227). Catalysed by UDP-N-acetylglucosamine--N-acetylmuramyl-(pentapeptide) pyrophosphoryl-undecaprenol N-acetylglucosamine transferase: murG.
  XTP <=> Xanthosine 5'-phosphate. XTP + H2O <=> Xanthosine 5'-phosphate + Diphosphate (R02720, EC 3.6.1.66). Catalysed by XTP/dITP diphosphohydrolase: LIC_10549.
  Pantetheine <=> Pantetheine 4'-phosphate. ATP + Pantetheine <=> ADP + Pantetheine 4'-phosphate (R02971, EC 2.7.1.33). Catalysed by type III pantothenate kinase: LIC_12792.
  UDP-N-acetylmuramoyl-L-alanine <=> UDP-N-acetylmuramate. ATP + UDP-N-acetylmuramate + L-Alanine <=> ADP + Orthophosphate + UDP-N-acetylmuramoyl-L-alanine (R03193, EC 6.3.2.8). Catalysed by UDP-N-acetylmuramate--alanine ligase: murC (LIC_11863).
  O-Acetyl-L-homoserine <=> L-Cystathionine. O-Acetyl-L-homoserine + L-Cysteine <=> L-Cystathionine + Acetate (R03217, EC 2.5.1.48). Catalysed by cystathionine gamma-synthase: met-7.
  4-Trimethylammoniobutanal <=> 4-Trimethylammoniobutanoate. 4-Trimethylammoniobutanal + NAD+ + H2O <=> 4-Trimethylammoniobutanoate + NADH + H+ (R03283, EC 1.2.1.3). Catalysed by aldehyde dehydrogenase (NAD+): alkH.
  3'-AMP <=> Adenosine. 3'-AMP + H2O <=> Adenosine + Orthophosphate (R01562, EC 3.1.3.6). Catalysed by 5'/3'-nucleotidase: surE.
  3'-UMP <=> Uridine. 3'-UMP + H2O <=> Uridine + Orthophosphate (R01877, EC 3.1.3.6). Catalysed by 5'/3'-nucleotidase: surE.
  Carbamate <=> Carbamoyl phosphate. ATP + Carbamate <=> ADP + Carbamoyl phosphate (R01395, EC 6.3.5.5). Catalysed by carbamoyl-phosphate synthase large subunit: carB; carbamoyl-phosphate synthase small subunit: carA.
  D-Allose 6-phosphate <=> D-Allulose 6-phosphate (R09030, EC 5.3.1.6). Catalysed by ribose 5-phosphate isomerase B: rpiB.
  L-Selenocysteine <=> L-Alanine + Hydrogen selenide. L-Selenocysteine + Reduced acceptor <=> Hydrogen selenide + L-Alanine + Acceptor (R03599, EC 4.4.1.16). Catalysed by cysteine desulfurase / selenocysteine lyase: LIC_10634, csdB (LIC_20204).
  Glutaminyl-tRNA <=> L-Glutamyl-tRNA(Gln). Glutaminyl-tRNA + L-Glutamate + Orthophosphate + ADP <=> L-Glutamyl-tRNA(Gln) + L-Glutamine + ATP + H2O (R03905, EC 6.3.5.7). Catalysed by aspartyl-tRNA(Asn)/glutamyl-tRNA(Gln) amidotransferase subunit A: gatA (LIC_11461); aspartyl-tRNA(Asn)/glutamyl-tRNA(Gln) amidotransferase subunit B: gatB (LIC_10221); aspartyl-tRNA(Asn)/glutamyl-tRNA(Gln) amidotransferase subunit C: gatC (LIC_11460).
  3'-CMP <=> Cytidine. 3'-CMP + H2O <=> Cytidine + Orthophosphate (R02370, EC 3.1.3.6). Catalysed by 5'/3'-nucleotidase: surE.
  alpha-D-Galactosyl-(1->4)-beta-D-galactosyl-(1->4)-beta-D-glucosyl-(1<->1)-ceramide <=> Lactosylceramide. alpha-D-Galactosyl-(1->4)-beta-D-galactosyl-(1->4)-beta-D-glucosyl-(1<->1)-ceramide + H2O <=> D-Galactose + Lactosylceramide (R03618, EC 3.2.1.22). Catalysed by alpha-galactosidase: galA.
  2-Methylbut-2-enoyl-CoA <=> (S)-2-Methylbutanoyl-CoA. (S)-2-Methylbutanoyl-CoA + Acceptor <=> 2-Methylbut-2-enoyl-CoA + Reduced acceptor (R03172, EC 1.3.8.7). Catalysed by acyl-CoA dehydrogenase: LIC_10583, LIC_10801, LIC_11976, acd3.
  Phenylpropanoate <=> cis-3-(Carboxy-ethyl)-3,5-cyclo-hexadiene-1,2-diol. Phenylpropanoate + Oxygen + NADH + H+ <=> cis-3-(Carboxy-ethyl)-3,5-cyclo-hexadiene-1,2-diol + NAD+ (R06782, EC 1.14.12.19). Catalysed by 3-phenylpropionate/trans-cinnamate dioxygenase ferredoxin component: bedB.
  5-Hydroxyindoleacetaldehyde <=> 5-Hydroxyindoleacetate. 5-Hydroxyindoleacetaldehyde + NAD+ + H2O <=> 5-Hydroxyindoleacetate + H+ + NADH (R04903, EC 1.2.1.3). Catalysed by aldehyde dehydrogenase (NAD+): alkH.
  L-Selenocysteine <=> L-Selenocystathionine. O-Phosphorylhomoserine + L-Selenocysteine <=> L-Selenocystathionine + Orthophosphate (R04944, EC 2.5.1.48). Catalysed by cystathionine gamma-synthase: met-7.
  Selenohomocysteine <=> L-Selenomethionine. Selenohomocysteine + 5-Methyltetrahydropteroyltri-L-glutamate <=> L-Selenomethionine + Tetrahydropteroyltri-L-glutamate (R09365, EC 2.1.1.13). Catalysed by 5-methyltetrahydrofolate--homocysteine methyltransferase: metH.
  L-Selenomethionine <=> Selenomethionyl-tRNA(Met). ATP + L-Selenomethionine + tRNA(Met) <=> AMP + Diphosphate + Selenomethionyl-tRNA(Met) (R04773, EC 6.1.1.10). Catalysed by methionyl-tRNA synthetase: metG (LIC_13129).
  L-Selenocysteine <=> L-Selenocystathionine. O-Succinyl-L-homoserine + L-Selenocysteine <=> L-Selenocystathionine + Succinate (R04946, EC 2.5.1.48). Catalysed by cystathionine gamma-synthase: met-7.
  Guanosine 3'-phosphate <=> Guanosine. Guanosine 3'-phosphate + H2O <=> Guanosine + Orthophosphate (R02148, EC 3.1.3.6). Catalysed by 5'/3'-nucleotidase: surE.
  trans-3-Chloroacrylic acid <=> trans-3-Chloroallyl aldehyde. trans-3-Chloroallyl aldehyde + H2O <=> trans-3-Chloroacrylic acid + 2 H+ (R05237, EC 1.2.1.3). Catalysed by aldehyde dehydrogenase (NAD+): alkH.
  trans-3-Chloroallyl aldehyde <=> trans-3-Chloro-2-propene-1-ol. trans-3-Chloro-2-propene-1-ol + NAD+ <=> trans-3-Chloroallyl aldehyde + NADH + H+ (R05233, EC 1.1.1.1). Catalysed by alcohol dehydrogenase, propanol-preferring: adh.
  cis-3-Chloroacrylic acid <=> cis-3-Chloroallyl aldehyde. cis-3-Chloroallyl aldehyde + H2O <=> cis-3-Chloroacrylic acid + 2 H+ (R05238, EC 1.2.1.3). Catalysed by aldehyde dehydrogenase (NAD+): alkH.
  cis-3-Chloroallyl aldehyde <=> cis-3-Chloro-2-propene-1-ol. cis-3-Chloro-2-propene-1-ol + NAD+ <=> cis-3-Chloroallyl aldehyde + NADH + H+ (R05234, EC 1.1.1.1). Catalysed by alcohol dehydrogenase, propanol-preferring: adh.
  Chloroacetic acid <=> Chloroacetaldehyde. Chloroacetaldehyde + NAD+ + H2O <=> Chloroacetic acid + NADH + H+ (R05286, EC 1.2.1.3). Catalysed by aldehyde dehydrogenase (NAD+): alkH.
  Chloroacetic acid <=> Glycolate. Chloroacetic acid + H2O <=> Glycolate + Hydrochloric acid (R05287, EC 3.8.1.2). Catalysed by 2-haloacid dehalogenase: LIC_10072.
  Cobalt-precorrin 3 <=> Cobalt-precorrin 4. Cobalt-precorrin 3 + S-Adenosyl-L-methionine <=> Cobalt-precorrin 4 + S-Adenosyl-L-homocysteine (R05809, EC 2.1.1.131). Catalysed by precorrin-3B C17-methyltransferase / cobalt-factor III methyltransferase: cobJ.
  (R)-Lipoate <=> Lipoyl-AMP. ATP + (R)-Lipoate <=> Diphosphate + Lipoyl-AMP (R07770, EC 6.3.1.20). Catalysed by lipoate---protein ligase: lplA.
  (S)-2-Aminobutanoate <=> 2-Oxobutanoate. (S)-2-Aminobutanoate + 2-Oxoglutarate <=> 2-Oxobutanoate + L-Glutamate (R10991, EC 2.6.1.42). Catalysed by branched-chain amino acid aminotransferase: ilvE.
  (S)-2-Aminobutanoate <=> gamma-L-Glutamyl-L-2-aminobutyrate. ATP + L-Glutamate + (S)-2-Aminobutanoate <=> ADP + Orthophosphate + gamma-L-Glutamyl-L-2-aminobutyrate (R10993, EC 6.3.2.2). Catalysed by glutamate---cysteine ligase: gshA.
  (R)-Lipoate <=> Enzyme N6-(lipoyl)lysine. ATP + (R)-Lipoate + [Lipoyl-carrier protein]-L-lysine <=> Protein N6-(lipoyl)lysine + AMP + Diphosphate (R11143, EC 6.3.1.20). Catalysed by lipoate---protein ligase: lplA.
  H. pylori KDO2-lipid IVA <=> Stearoyl-KDO2-lipid IVA. Octadecanoyl-[acyl-carrier protein] + H. pylori KDO2-lipid IVA <=> Stearoyl-KDO2-lipid IVA + Acyl-carrier protein (R12193, EC 2.3.1.-). Catalysed by Kdo2-lipid IVA lauroyltransferase/acyltransferase: htrB.
  Acyl-[acyl-carrier protein] <=> Acyl phosphate. Acyl-[acyl-carrier protein] + Orthophosphate <=> Acyl phosphate + Acyl-carrier protein (R12240, EC 2.3.1.274). Catalysed by phosphate acyltransferase: plsX (LIC_12443).
  (R)-Lipoate <=> Lipoylprotein. ATP + (R)-Lipoate + Glycine cleavage system H <=> Lipoylprotein + AMP + Diphosphate (R12433, EC 6.3.1.20). Catalysed by lipoate---protein ligase: lplA.
  Dihydrolipoate <=> Dihydrolipoyl-AMP. ATP + Dihydrolipoate <=> Dihydrolipoyl-AMP + Diphosphate (R12434). Catalysed by lipoate---protein ligase: lplA.
  Acyl-[acyl-carrier protein] + Malonyl-[acyl-carrier protein] <=> 3-Oxoacyl-[acyl-carrier protein] + CO2 + Acyl-carrier protein (R02768, EC 2.3.1.179). Catalysed by 3-oxoacyl-[acyl-carrier-protein] synthase II: sch1.

Other genes on the map:
  scd (LIC_20052): stearoyl-CoA desaturase (Delta-9 desaturase) [K00507; EC 1.14.19.1]
  atpB (LIC_11237): ATP synthase A chain [K02108]
  atpF (LIC_11239): ATP synthase B chain [K02109]
  atpE (LIC_11238): ATP synthase C chain [K02110]
  atpA (LIC_11241): ATP synthase alpha chain [K02111; EC 7.1.2.2, 7.2.2.1]
  atpD (LIC_11243): ATP synthase beta chain [K02112; EC 7.1.2.2, 7.2.2.1]
  atpH (LIC_11240): ATP synthase delta chain [K02113]
  atpC (LIC_11244): ATP synthase epsilon chain [K02114]
  atpG (LIC_11242): ATP synthase gamma chain [K02115]
  cyoB (LIC_10209): cytochrome c oxidase polypeptide I [K02274; EC 7.1.1.9]
  cyoA (LIC_10208): cytochrome c oxidase polypeptide II [K02275; EC 7.1.1.9]
  cyoC (LIC_10210): cytochrome/quinol oxidase subunit 3 [K02276; EC 7.1.1.9]
  LIC_13214: cytochrome c oxidase subunit IV [K02277; EC 7.1.1.9]
  LIC_13470: ferredoxin--NADP+ reductase [K02641; EC 1.18.1.2]
  rfaC2 (LIC_11312): lipopolysaccharide heptosyltransferase II [K02843; EC 2.4.99.24]
  pbpB (LIC_10528): penicillin-binding protein 3 [K03587; EC 3.4.16.4]
  ndh (LIC_20028): NADH dehydrogenase [K03885; EC 1.6.5.9]
  pbp1a (LIC_12477): Pbp1A [K05366; EC 2.4.99.28, 3.4.16.4]
  LIC_12620: penicillin-binding protein 1A [K05366; EC 2.4.99.28, 3.4.16.4]
  pbp2 (LIC_11738): penicillin binding protein [K05367; EC 2.4.99.28]
  LIC_11261: penicillin-binding protein 2 [K05515; EC 3.4.16.4]
  malZ (LIC_11117): sulfoquinovosidase [K15922; EC 3.2.1.199]

Modules complete in this genome:
  Lysine biosynthesis, DAP aminotransferase pathway, aspartate => lysine (M00527)
  Valine/isoleucine biosynthesis, pyruvate => valine / 2-oxobutanoate => isoleucine (M00019)
  Serine biosynthesis, glycerate-3P => serine (M00020)
  Cysteine biosynthesis, serine => cysteine (M00021)
  Tryptophan biosynthesis, chorismate => tryptophan (M00023)
  Ornithine biosynthesis, glutamate => ornithine (M00028)
  De novo purine biosynthesis, PRPP + glutamine => IMP (M00048)
  Adenine ribonucleotide biosynthesis, IMP => ADP,ATP (M00049)
  Pyrimidine ribonucleotide biosynthesis, UMP => UDP/UTP,CDP/CTP (M00052)
  beta-Oxidation, acyl-CoA synthesis (M00086)
  NADH:quinone oxidoreductase, prokaryotes (M00144)
  Citrate cycle, first carbon oxidation, oxaloacetate => 2-oxoglutarate (M00010)
  Citrate cycle, second carbon oxidation, 2-oxoglutarate => oxaloacetate (M00011)
  Glycolysis, core module involving three-carbon compounds (M00002)
  Gluconeogenesis, oxaloacetate => fructose-6P (M00003)
  PRPP biosynthesis, ribose-5P => PRPP (M00005)
  Glycolysis (Embden-Meyerhof pathway), glucose => pyruvate (M00001)
  NAD biosynthesis, aspartate => quinolinate => NAD (M00115)
  Pantothenate biosynthesis, valine/L-aspartate => pantothenate (M00119)
  Pentose phosphate pathway, non-oxidative phase, fructose-6P => ribose-5P (M00007)
  Citrate cycle (TCA cycle, Krebs cycle) (M00009)
  Proline biosynthesis, glutamate => proline (M00015)
  Threonine biosynthesis, aspartate => homoserine => threonine (M00018)
  Coenzyme A biosynthesis, pantothenate => CoA (M00120)
  Cobalamin biosynthesis, cobyrinate a,c-diamide => cobalamin (M00122)
  Biotin biosynthesis, pimeloyl-ACP/CoA => biotin (M00123)
  Isoleucine biosynthesis, pyruvate => 2-oxobutanoate (M00535)
  Cytochrome c oxidase, prokaryotes (M00155)
  UDP-Glc biosynthesis, Glc => UDP-Glc (M00549)
  Glycine cleavage system (M00621)
  F-type ATPase, prokaryotes and chloroplasts (M00157)
  Leucine biosynthesis, 2-oxoisovalerate => 2-oxoisocaproate (M00432)
  Phosphatidylethanolamine (PE) biosynthesis, PA => PS => PE (M00093)
  Arginine biosynthesis, ornithine => arginine (M00844)
  dTDP-L-Rha biosynthesis, Glc-1P => dTDP-L-Rha (M00793)
  Lipoic acid biosynthesis, plants and bacteria, octanoyl-ACP => dihydrolipoyl-E2/H (M00881)
  UDP-L-FucNAc biosynthesis, UDP-GlcNAc => UDP-L-FucNAc (M00923)
  Thiamine salvage pathway, HMP/HET => TMP (M00899)
  GDP-L-Fuc biosynthesis, GDP-Man => GDP-L-Fuc (M01016)
  PreQ1 biosynthesis, GTP => 7-Aminomethyl-7-deazaguanine (M00988)
  GDP-D-Rha4N biosynthesis, Fru-6P => GDP-D-Rha4N (M01006)
  GDP-Man biosynthesis, Fru-6P => GDP-Man (M01000)
  GDP-D-Rha biosynthesis, GDP-Man => GDP-D-Rha (M01018)

Related pathways:
  Glycolysis / Gluconeogenesis; Citrate cycle (TCA cycle); Pentose phosphate pathway; Pentose and glucuronate interconversions; Fructose and mannose metabolism; Galactose metabolism; Ascorbate and aldarate metabolism; Fatty acid biosynthesis; Fatty acid degradation; Ubiquinone and other terpenoid-quinone biosynthesis; Oxidative phosphorylation; Arginine biosynthesis; Purine metabolism; Pyrimidine metabolism; Alanine, aspartate and glutamate metabolism; Glycine, serine and threonine metabolism; Monobactam biosynthesis; Cysteine and methionine metabolism; Valine, leucine and isoleucine degradation; Valine, leucine and isoleucine biosynthesis; Lysine biosynthesis; Lysine degradation; Arginine and proline metabolism; Carbapenem biosynthesis; Histidine metabolism; Tyrosine metabolism; Phenylalanine metabolism; Benzoate degradation; Tryptophan metabolism; Phenylalanine, tyrosine and tryptophan biosynthesis; Novobiocin biosynthesis; beta-Alanine metabolism; Selenocompound metabolism; Cyanoamino acid metabolism; D-Amino acid metabolism; Glutathione metabolism; Starch and sucrose metabolism; Amino sugar and nucleotide sugar metabolism; Streptomycin biosynthesis; Polyketide sugar unit biosynthesis; Acarbose and validamycin biosynthesis; Lipopolysaccharide biosynthesis; O-Antigen nucleotide sugar biosynthesis; Exopolysaccharide biosynthesis; Peptidoglycan biosynthesis; Teichoic acid biosynthesis; Glycerolipid metabolism; Inositol phosphate metabolism; Glycerophospholipid metabolism; alpha-Linolenic acid metabolism; Sphingolipid metabolism; Pyruvate metabolism; Chloroalkane and chloroalkene degradation; Naphthalene degradation; Aminobenzoate degradation; Glyoxylate and dicarboxylate metabolism; Propanoate metabolism; Styrene degradation; Butanoate metabolism; C5-Branched dibasic acid metabolism; One carbon pool by folate; Methane metabolism; Carbon fixation by Calvin cycle; Other carbon fixation pathways; Thiamine metabolism; Riboflavin metabolism; Vitamin B6 metabolism; Nicotinate and nicotinamide metabolism; Pantothenate and CoA biosynthesis; Biotin metabolism; Lipoic acid metabolism; Folate biosynthesis; Porphyrin metabolism; Terpenoid backbone biosynthesis; Pinene, camphor and geraniol degradation; Nitrogen metabolism; Sulfur metabolism; Biosynthesis of unsaturated fatty acids
